AGORA2 Enterococcus faecium E1575: Propanoate metabolism
Organism: Enterococcus faecium E1575
4 reactions and 4 genes.

1. Acetoacetyl Coenzyme A:Acetate Coa-Transferase, EC 6.2.1.16
   Acetoacetate + ATP + Coenzyme A → Acetoacetyl-CoA + AMP + Diphosphate  (cytosol)
   Genes: unknown gene and OI9_RS09195

2. 2-Oxobutanoate formate lyase, EC 2.3.1.54
   2-Oxobutanoate + Coenzyme A → Formate + Propanoyl-CoA  (cytosol)
   Genes: OI9_RS07985

3. Phosphate acetyltransferase, EC 2.3.1.8
   hydrogenphosphate + Propanoyl-CoA → Coenzyme A + Propanoyl phosphate  (cytosol)
   Genes: OI9_RS12420

4. Propionate kinase, EC 2.7.2.1
   ADP + Propanoyl phosphate ⇌ ATP + Propionate  (cytosol)
   Genes: OI9_RS15910